m9-EX_glc__D_e:10.0-EX_ade_e:8.33Context_Model (extrevaro/e-merlin): Threonine and Lysine Metabolism
Organism: Escherichia coli str. K-12 substr. MG1655
14 reactions and 16 genes.
The model file names no subsystems; reactions are grouped by the subsystem or pathway that their identifiers have in BiGG, VMH, KEGG or MetaCyc, so a group may be only a fragment of its pathway.

1. Aspartate kinase, EC 2.7.2.4
   L-Aspartate + ATP C10H12N5O13P3 ⇌ ADP C10H12N5O10P2 + 4-Phospho-L-aspartate  (cytosol)
   Genes: thrA or metL or lysC

2. Aspartate-semialdehyde dehydrogenase, EC 1.2.1.11
   L-Aspartate 4-semialdehyde + Nicotinamide adenine dinucleotide phosphate + Phosphate ⇌ 4-Phospho-L-aspartate + H+ + Nicotinamide adenine dinucleotide phosphate - reduced  (cytosol)
   Genes: asd

3. Homoserine dehydrogenase (NADPH), EC 1.1.1.3
   L-Homoserine + Nicotinamide adenine dinucleotide phosphate ⇌ L-Aspartate 4-semialdehyde + H+ + Nicotinamide adenine dinucleotide phosphate - reduced  (cytosol)
   Genes: thrA or metL

4. Dihydrodipicolinate synthase
   L-Aspartate 4-semialdehyde + Pyruvate → 2,3-Dihydrodipicolinate + H+ + 2 H2O  (cytosol)
   Genes: dapA

5. Dihydrodipicolinate reductase (NADPH), EC 1.3.1.26
   2,3-Dihydrodipicolinate + H+ + Nicotinamide adenine dinucleotide phosphate - reduced → Nicotinamide adenine dinucleotide phosphate + 2,3,4,5-Tetrahydrodipicolinate  (cytosol)
   Genes: dapB

6. Tetrahydrodipicolinate succinylase, EC 2.3.1.117
   H2O + 2,3,4,5-Tetrahydrodipicolinate + Succinyl-CoA → Coenzyme A + N-Succinyl-2-L-amino-6-oxoheptanedioate  (cytosol)
   Genes: dapD

7. Succinyldiaminopimelate transaminase, EC 2.6.1.17
   2-Oxoglutarate + N-Succinyl-LL-2,6-diaminoheptanedioate ⇌ L-Glutamate + N-Succinyl-2-L-amino-6-oxoheptanedioate  (cytosol)
   Genes: argD

8. Homoserine kinase, EC 2.7.1.39
   ATP C10H12N5O13P3 + L-Homoserine → ADP C10H12N5O10P2 + H+ + O-Phospho-L-homoserine  (cytosol)
   Genes: thrB

9. Threonine synthase, EC 4.2.3.1
   H2O + O-Phospho-L-homoserine → Phosphate + L-Threonine  (cytosol)
   Genes: thrC

10. Succinyl-diaminopimelate desuccinylase, EC 3.5.1.18
   H2O + N-Succinyl-LL-2,6-diaminoheptanedioate → LL-2,6-Diaminoheptanedioate + Succinate  (cytosol)
   Genes: dapE

11. Diaminopimelate epimerase, EC 5.1.1.7
   LL-2,6-Diaminoheptanedioate ⇌ Meso-2,6-Diaminoheptanedioate  (cytosol)
   Genes: dapF

12. Diaminopimelate decarboxylase, EC 4.1.1.20
   Meso-2,6-Diaminoheptanedioate + H+ → CO2 + L-Lysine  (cytosol)
   Genes: lysA

13. Lysine decarboxylase, EC 4.1.1.18
   L-Lysine + H+ → 1,5-Diaminopentane + CO2  (cytosol)
   Genes: ldcC or cadA

14. Phospho-L-threonine phosphatase (periplasmic), EC 3.1.3
   H2O + L-Threonine O-3-phosphate → L-Threonine + Phosphate  (periplasm)
   Genes: aphA